Nitrogen metabolism in Nakamurella multipartita (strain ATCC 700099 / DSM 44233 / JCM 9543 / Y-104)
Subsystem of Path2Models BMID000000140506, a genome-scale metabolic model of Nakamurella multipartita (strain ATCC 700099 / DSM 44233 / JCM 9543 / Y-104). It holds 17 reactions and 43 genes.
The model assigns no subsystems; reactions are grouped by the KEGG pathway of their KEGG reaction, so a group may be only a fragment of its pathway. Arrows are two-way because the pipeline did not curate directions.

reaction | equation | compartment | EC | gene rule | PMID
MNXR32767_i: L-Glutamate:ammonia ligase (ADP-forming) | H(+) + L-glutamine zwitterion + ADP + phosphate <-> NH4(+) + ATP + L-glutamate | intracellular | 6.3.1.2 | Namu_0107 or Namu_0173 or Namu_1915 or Namu_3262 or Namu_0555 or MetaCyc_GHQL_110_MONOMER or MetaCyc_GHQL_176_MONOMER or MetaCyc_GHQL_1942_MONOMER or MetaCyc_GHQL_3290_MONOMER | -
MNXR31609_i: L-Glutamate:NADP+ oxidoreductase (transaminating) | H(+) + 2-oxoglutarate + L-glutamine zwitterion + NADPH <-> NADP(+) + 2 L-glutamate | intracellular | 1.4.1.13 | Namu_3071 or Namu_3072 or Namu_1819 or Namu_3256 or Namu_4478 or Namu_4484 or Namu_5099 | -
MNXR31608_i: L-glutamate:NAD+ oxidoreductase (transaminating) | H(+) + NADH(2-) + 2-oxoglutarate + L-glutamine zwitterion <-> NAD(+) + 2 L-glutamate | intracellular | 1.4.1.14 | Namu_3071 or Namu_3072 or Namu_1819 or Namu_3256 or Namu_4478 or Namu_4484 or Namu_5099 | -
MNXR32818_i: L-glutamate:NAD+ oxidoreductase (deaminating) | H2O + NAD(+) + L-glutamate <-> H(+) + NADH(2-) + NH4(+) + 2-oxoglutarate | intracellular | 1.4.1.2, 1.4.1.3, 1.4.1.4 | Namu_1819 or Namu_3071 or Namu_3072 or MetaCyc_GHQL_1844_MONOMER | -
MNXR33333_i: L-Glutamate:NADP+ oxidoreductase (deaminating) | H2O + NADP(+) + L-glutamate <-> H(+) + NH4(+) + 2-oxoglutarate + NADPH | intracellular | 1.4.1.13, 1.4.1.2, 1.4.1.3, 1.4.1.4 | Namu_1819 or Namu_3071 or Namu_3072 or MetaCyc_GHQL_3101_MONOMER | -
MNXR35431_i: L-glutamate:ferredoxin oxidoreductase (transaminating) | 2 H(+) + 2 reduced ferredoxin + 2-oxoglutarate + L-glutamine zwitterion <-> 2 oxidized ferredoxin + 2 L-glutamate | intracellular | 1.4.7.1 | MetaCyc_GHQL_3101_MONOMER | -
MNXR7602_i: nitrite:ferredoxin oxidoreductase | nitrite + 2 oxidized ferredoxin + H2O <-> 2 reduced ferredoxin + nitrate | intracellular | 1.7.7.2 | Namu_0900 or Namu_0901 or Namu_0902 or Namu_0903 or Namu_3672 or Namu_3673 or Namu_3674 or Namu_3675 or MetaCyc_GHQL_916_MONOMER or MetaCyc_GHQL_3703_MONOMER | -
MNXR56716_i: Ammonia:ferredoxin oxidoreductase | 7 H(+) + nitrite + 6 reduced ferredoxin <-> NH4(+) + 6 oxidized ferredoxin + 2 H2O | intracellular | 1.7.7.1 | Namu_2245 or Namu_2246 | -
MNXR2273_i: Formamide amidohydrolase | formamide + H2O <-> NH4(+) + formate | intracellular | 3.5.1.49 | Namu_5199 or MetaCyc_GHQL_5238_MONOMER | -
MNXR55793_i: NIRBD-RXN.c | 5 H(+) + 3 NADH(2-) + nitrite <-> NH4(+) + 2 H2O + 3 NAD(+) | intracellular | 1.6.6.-, 1.7.1.4 | Namu_2245 or Namu_2246 | -
MNXR10236_i: nitrite:NAD+ oxidoreductase | H(+) + NADH(2-) + nitrate <-> nitrite + H2O + NAD(+) | intracellular | 1.17.3.2, 1.7.1.1, 1.7.1.2 | Namu_0900 or Namu_0901 or Namu_0902 or Namu_0903 or Namu_3672 or Namu_3673 or Namu_3674 or Namu_3675 | -
MNXR56726_i: nitrite:acceptor oxidoreductase | nitrite + H2O + an oxidized electron acceptor <-> nitrate + AH2 | intracellular | 1.7.99.4 | Namu_0900 or Namu_0901 or Namu_0902 or Namu_0903 or Namu_3672 or Namu_3673 or Namu_3674 or Namu_3675 or MetaCyc_GHQL_916_MONOMER or MetaCyc_GHQL_3703_MONOMER or MetaCyc_GHQL_915_MONOMER or MetaCyc_GHQL_918_MONOMER or MetaCyc_GHQL_3701_MONOMER or MetaCyc_GHQL_3704_MONOMER | -
MNXR6576_i: nitrite:NADP+ oxidoreductase | H(+) + nitrate + NADPH <-> nitrite + H2O + NADP(+) | intracellular | 1.7.1.1, 1.7.1.2, 1.7.1.3 | Namu_0900 or Namu_0901 or Namu_0902 or Namu_0903 or Namu_3672 or Namu_3673 or Namu_3674 or Namu_3675 or MetaCyc_GHQL_916_MONOMER or MetaCyc_GHQL_3703_MONOMER | -
MNXR55794_i: Nitrite reductase (NAD(P)H) | 5 H(+) + nitrite + 3 NADPH <-> NH4(+) + 2 H2O + 3 NADP(+) | intracellular | 1.7.1.4 | Namu_2245 or Namu_2246 or MetaCyc_GHQL_2275_MONOMER | -
MNXR16264_i: ammonia:ferricytochrome-c oxidoreductase | 6 H(+) + nitrite + 6 ferrocytochrome c <-> NH4(+) + 2 H2O + 6 ferricytochrome c | intracellular | 1.7.2.2 | Namu_2245 or Namu_2246 | -
MNXR6370_i: Carbon-dioxide:ammonia ligase (ADP-forming,carbamate-phosphorylating) | 3 H(+) + carbamoyl phosphate(2-) + 2 ADP + phosphate <-> CO(2) + NH4(+) + H2O + 2 ATP | intracellular | 6.3.4.16 | MetaCyc_GHQL_4309_MONOMER or MetaCyc_GHQL_4310_MONOMER | -
MNXR2856_i: carbonate hydro-lyase (carbon-dioxide-forming) | H(+) + bicarbonate <-> CO(2) + H2O | intracellular | 1.6.5.4, 4.2.1.1 | Namu_0861 or Namu_4355 or MetaCyc_GHQL_876_MONOMER or MetaCyc_GHQL_4389_MONOMER | -